Reactions with no subsystem in Methanoregula boonei (strain 6A8) (part 3 of 3)
Subsystem of Path2Models BMID000000141248, a genome-scale metabolic model of Methanoregula boonei (strain 6A8). It holds 323 reactions and 301 genes.

- 2 H(+) + ATP + O-phospho-L-serine + tRNA(Cys) <=> diphosphate(3-) + O-phospho-L-seryl-tRNACys + AMP in the intracellular. MNXR62201_i (EC 6.1.1.27), encoded by MetaCyc_GH2T_277_MONOMER.
- H(+) + phosphate + L-cysteinyl-tRNA(Cys) <=> O-phospho-L-seryl-tRNACys + hydrogen sulfide in the intracellular. MNXR62202_i (EC 2.5.1.73), encoded by MetaCyc_GH2T_1070_MONOMER or MetaCyc_GH2T_2087_MONOMER.
- diphosphate(3-) + RNA <=> RNA + ribonucleoside triphosphate in the intracellular. MNXR14612_i (EC 2.7.7.48, 2.7.7.6), encoded by MetaCyc_GH2T_248_MONOMER or MetaCyc_GH2T_249_MONOMER or MetaCyc_GH2T_488_MONOMER or MetaCyc_GH2T_1853_MONOMER or MetaCyc_GH2T_1909_MONOMER or MetaCyc_GH2T_1969_MONOMER or MetaCyc_GH2T_1972_MONOMER or MetaCyc_GH2T_2267_MONOMER or MetaCyc_GH2T_2269_MONOMER or MetaCyc_GH2T_1968_MONOMER or MetaCyc_GH2T_1970_MONOMER or MetaCyc_GH2T_1971_MONOMER or MetaCyc_GH2T_2273_MONOMER.
- RNA + H2O <=> a 3' phosphooligonucleotide + nucleoside 3'-phosphate in the intracellular. MNXR61660_i (EC 3.1.27.1, 3.1.27.5), encoded by MetaCyc_GH2T_836_MONOMER.
- H(+) + ATP + ribonucleoside diphosphate <=> ribonucleoside triphosphate + ADP in the intracellular. ATP:nucleoside-diphosphate phosphotransferase (EC 2.7.4.6), encoded by MetaCyc_GH2T_700_MONOMER. KEGG R00331.
- H2O + 2'-deoxyribonucleoside triphosphate + an oxidized flavodoxin <=> a reduced flavodoxin + ribonucleoside triphosphate in the intracellular. MNXR62120_i, encoded by MetaCyc_GH2T_1739_MONOMER.
- H2O + dATP + an oxidized flavodoxin <=> ATP + a reduced flavodoxin in the intracellular. MNXR24365_i, no gene assigned.
- Dimethylallyl diphosphate + 3-methyl-1-(2,4,6-trihydroxyphenyl)butan-1-one <=> H(+) + 4-prenylphlorisovalerophenone + diphosphate(3-) in the intracellular. MNXR63392_i (EC 2.5.1.-), encoded by MetaCyc_GH2T_1877_MONOMER or MetaCyc_GH2T_2022_MONOMER.
- diphosphate(3-) + diprenylphlorisovalerophenone <=> 4-prenylphlorisovalerophenone + Dimethylallyl diphosphate in the intracellular. MNXR63391_i (EC 2.5.1.-), encoded by MetaCyc_GH2T_1877_MONOMER or MetaCyc_GH2T_2022_MONOMER.
- diphosphate(3-) + diprenylphlorisobutyrophenone <=> 4-prenylphlorisobutyrophenone + Dimethylallyl diphosphate in the intracellular. MNXR63394_i (EC 2.5.1.-), encoded by MetaCyc_GH2T_1877_MONOMER or MetaCyc_GH2T_2022_MONOMER.
- a biotinylated [BCCP monomer] + diphosphate(3-) + AMP <=> a [biotin-carboxyl-carrier protein monomer] + ATP + biotin in the intracellular. MNXR20176_i (EC 6.3.4.15), encoded by MetaCyc_GH2T_1821_MONOMER.
- a carboxy-adenylated small subunit of molybdopterin synthase + diphosphate(3-) <=> a small subunit of molybdopterin synthase + ATP in the intracellular. MNXR21418_i (EC 2.7.7.80), no gene assigned.
- diphosphate(3-) + AMP + MONOMER0-4166 + phosphate <=> carbamoyl phosphate(2-) + EG10487-MONOMER + ATP in the intracellular. MNXR24304_i (EC 2.1.3.-), encoded by MetaCyc_GH2T_2298_MONOMER.
- H2O + DNA <=> a double stranded DNA with 5'-terminal phosphate in the intracellular. MNXR61646_i (EC 3.1.21.4, 3.1.21.5), encoded by MetaCyc_GH2T_2394_MONOMER.
- pyruvate + hydroxylamine <=> H2O + pyruvate oxime in the intracellular. MNXR22557_i, no gene assigned.
- H2O + thiamine(1+) monophosphate(2-) <=> thiamine(1+) + phosphate in the intracellular. MNXR5047_i (EC 3.1.3.2), encoded by MetaCyc_GH2T_939_MONOMER.
- H(+) + NADPH + precorrin-6A <=> NADP(+) + precorrin-6B in the intracellular. MNXR32099_i (EC 1.3.1.54), no gene assigned.
- H(+) + (S)-2-hydroxy-2-ethyl-3-oxobutanoate + NADPH <=> (2R,3R)-2,3-dihydroxy-3-methylpentanoate + NADP(+) in the intracellular. MNXR3146_i (EC 1.1.1.86), encoded by MetaCyc_GH2T_485_MONOMER.
- H(+) + NADPH + 2,5-diamino-4-hydroxy-6-(5-phosphonatoribosylamino)pyrimidine(3-) <=> NADP(+) + 2,5-diamino-6-(5-phospho-D-ribitylamino)pyrimidin-4(3H)-one in the intracellular. MNXR55299_i (EC 1.1.1.302), encoded by MetaCyc_GH2T_822_MONOMER.
- H(+) + oxalatosuccinate(3-) + NADPH <=> D-threo-isocitrate(3-) + NADP(+) in the intracellular. MNXR5632_i (EC 1.1.1.-, 1.1.1.42), no gene assigned.
- H2O + cis-aconitate(3-) <=> D-threo-isocitrate(3-) in the intracellular. MNXR444_i (EC 4.2.1.3), no gene assigned.
- H(+) + NADPH + acetoacetyl-CoA <=> (R)-3-hydroxybutanoyl-CoA(4-) + NADP(+) in the intracellular. MNXR63284_i (EC 1.1.1.36), encoded by MetaCyc_GH2T_1775_MONOMER.
- 2 H(+) + riboflavin + NADPH <=> H(+) + reduced riboflavin + NADP(+) in the intracellular. reduced-riboflavin:NADP+ oxidoreductase (EC 1.5.1.30, 1.5.1.41), encoded by MetaCyc_GH2T_17_MONOMER or MetaCyc_GH2T_18_MONOMER or MetaCyc_GH2T_76_MONOMER or MetaCyc_GH2T_77_MONOMER or MetaCyc_GH2T_80_MONOMER or MetaCyc_GH2T_412_MONOMER or MetaCyc_GH2T_662_MONOMER or MetaCyc_GH2T_968_MONOMER or MetaCyc_GH2T_974_MONOMER or MetaCyc_GH2T_1263_MONOMER or MetaCyc_GH2T_1495_MONOMER or MetaCyc_GH2T_1496_MONOMER or MetaCyc_GH2T_2313_MONOMER or MetaCyc_GH2T_2332_MONOMER. KEGG R05707.
- H(+) + plastoquinone-9 + NADPH <=> plastoquinol-9 + NADP(+) in the intracellular. MNXR62581_i (EC 1.6.5.2), no gene assigned.
- a (1'-hydroxy-3',5'-dioxo-2'-(3''-oxobutanoyl)cyclohexyl)-3,5-dioxohexanethioate-[PKS-acp] + NADPH <=> a (1',5'-dihydroxy-3'-oxo-2'-(3''-oxobutanoyl)cyclohexyl)-3,5-dioxohexanethioate-[PKS-acp] + NADP(+) in the intracellular. MNXR24381_i (EC 1.3.1.-), encoded by MetaCyc_GH2T_971_MONOMER or MetaCyc_GH2T_1309_MONOMER or MetaCyc_GH2T_2061_MONOMER.
- H(+) + CoA + itaconate(2-) + GTP <=> itaconyl-CoA(5-) + GDP(2-) + phosphate in the intracellular. Itaconate:CoA ligase (GDP-forming) (EC 6.2.1.4), encoded by MetaCyc_GH2T_740_MONOMER. KEGG R02405.
- H(+) + (S)-lactate + GTP <=> H(+) + (2S)-2-phospholactate + GDP(2-) in the intracellular. MNXR54908_i, no gene assigned.
- H(+) + a dolichyl phosphate + GDP-alpha-D-mannose <=> GDP(2-) + a dolichyl β-D-mannosyl phosphate in the intracellular. MNXR61591_i (EC 2.4.1.83), encoded by MetaCyc_GH2T_2507_MONOMER.
- H2 <=> 2 H(+) + 2 e(-) in the intracellular. Reduced ferredoxin:dinitrogen oxidoreductase (ATP-hydrolysing) (EC 1.18.6.1), encoded by MetaCyc_GH2T_599_MONOMER or MetaCyc_GH2T_1146_MONOMER. KEGG R00067.
- methanophenazine + H2 <=> dihydromethanophenazine in the intracellular. hydrogen:2-(2,3-dihydropentaprenyloxy)phenazine oxidoreductase (EC 1.12.2.-, 1.12.98.3), encoded by MetaCyc_GH2T_599_MONOMER. KEGG R09095.
- methanophenazine + coenzyme M + coenzyme B(3-) <=> CoM-S-S-CoB(4-) + dihydromethanophenazine in the intracellular. MNXR8196_i (EC 1.8.98.1), encoded by MetaCyc_GH2T_601_MONOMER.
- methanophenazine + a reduced cofactor F420 <=> dihydromethanophenazine + an oxidized factor F420 in the intracellular. MNXR23058_i, encoded by MetaCyc_GH2T_28_MONOMER.
- H(+) + an oxidized factor F420 + 5,10-methylenetetrahydromethanopterin(3-) <=> a reduced cofactor F420 + 5,10-(methanylylidene)tetrahydromethanopterin(2-) in the intracellular. MNXR19297_i (EC 1.5.99.9), encoded by MetaCyc_GH2T_542_MONOMER.
- 5-methyl-5,6,7,8-tetrahydromethanopterin + an oxidized factor F420 <=> a reduced cofactor F420 + 5,10-methylenetetrahydromethanopterin(3-) in the intracellular. MNXR20547_i (EC 1.5.99.11), encoded by MetaCyc_GH2T_540_MONOMER.
- coenzyme M + Coenzyme B <=> CoM-S-S-CoB(4-) in the intracellular. Coenzyme B:coenzyme M:methanophenazine oxidoreductase (EC 1.8.98.1), encoded by hdrB or hdrC or MBOO_RS03050. KEGG R09092.
- methyl-CoM(1-) + coenzyme B(3-) <=> CoM-S-S-CoB(4-) + methane in the intracellular. MNXR3450_i (EC 2.8.4.1), encoded by MetaCyc_GH2T_595_MONOMER or MetaCyc_GH2T_597_MONOMER or MetaCyc_GH2T_598_MONOMER or MetaCyc_GH2T_594_MONOMER.
- 2 H(+) + 2 superoxide <=> hydrogen peroxide + dioxygen in the intracellular. superoxide:superoxide oxidoreductase (EC 1.15.1.1), encoded by MetaCyc_GH2T_1532_MONOMER or MetaCyc_GH2T_1745_MONOMER. KEGG R00275.
- 2 H(+) + superoxide + a reduced rubredoxin <=> hydrogen peroxide + an oxidized rubredoxin in the intracellular. rubredoxin:superoxide oxidoreductase (EC 1.15.1.2), encoded by MetaCyc_GH2T_2130_MONOMER. KEGG R05743.
- (2S)-2-isopropylmalate(2-) <=> (2R,3S)-3-isopropylmalate(2-) in the intracellular. 3-isopropylmalate dehydratase (EC 4.2.1.33), encoded by MBOO_RS03105 or MBOO_RS10825 or MBOO_RS03110 or MetaCyc_GH2T_612_MONOMER or MetaCyc_GH2T_2121_MONOMER or MetaCyc_GH2T_611_MONOMER or MetaCyc_GH2T_2120_MONOMER. KEGG R10170.
- (S)-4,5-dihydroxypentane-2,3-dione <=> (2S,4S)-2-methyl-2,4-dihydroxydihydrofuran-3-one in the intracellular. MNXR20792_i, no gene assigned.
- H2O + (2S,4S)-2-methyl-2,4-dihydroxydihydrofuran-3-one <=> (2S,4S)-2-methyl-2,3,3,4-tetrahydroxytetrahydrofuran in the intracellular. MNXR20794_i, no gene assigned.
- (S)-4,5-dihydroxypentane-2,3-dione <=> (2R,4S)-2-methyl-2,4-dihydroxydihydrofuran-3-one in the intracellular. MNXR62124_i, no gene assigned.
- H2O + (2R,4S)-2-methyl-2,4-dihydroxydihydrofuran-3-one <=> (2R,4S)-2-methyltetrahydrofuran-2,3,3,4-tetrol in the intracellular. MNXR62125_i, no gene assigned.
- beta-D-glucose 1-phosphate(2-) <=> alpha-D-glucose 1-phosphate(2-) in the intracellular. MNXR37313_i, no gene assigned.
- a long-linear glucan + phosphate <=> a long-linear glucan + alpha-D-glucose 1-phosphate(2-) in the intracellular. MNXR37629_i (EC 2.4.1.1), encoded by MetaCyc_GH2T_1555_MONOMER.
- H2O + a long-linear glucan <=> a short glucan in the intracellular. MNXR22480_i (EC 3.2.1.1), encoded by MetaCyc_GH2T_1566_MONOMER.
- alpha-maltotetraose + alpha-D-glucose 1-phosphate(2-) <=> glycogen + phosphate in the intracellular. MNXR37145_i (EC 2.4.1.1), encoded by MetaCyc_GH2T_1555_MONOMER.
- limit dextrin + alpha-D-glucose 1-phosphate(2-) <=> glycogen + phosphate in the intracellular. MNXR61973_i (EC 2.4.1.1), encoded by MetaCyc_GH2T_1555_MONOMER.
- linear maltodextrin + phosphate <=> linear maltodextrin + alpha-D-glucose 1-phosphate(2-) in the intracellular. 1,4-alpha-D-Glucan:orthophosphate alpha-D-glucosyltransferase (EC 2.4.1.1), encoded by MetaCyc_GH2T_1555_MONOMER. KEGG R01821, R06050.
- linear maltodextrin + alpha-D-glucose <=> linear maltodextrin + beta-maltose in the intracellular. MNXR62566_i (EC 2.4.1.25), no gene assigned.
- starch + H2O <=> D-glucopyranose + linear maltodextrin + beta-maltose in the intracellular. MNXR62565_i (EC 3.2.1.-), no gene assigned.
- starch + H2O <=> glucose + beta-maltose in the intracellular. MNXR61672_i (EC 3.2.1.1), encoded by MetaCyc_GH2T_1566_MONOMER.
- H2O + alpha-maltotriose <=> beta-maltose + alpha-D-glucose in the intracellular. MNXR39720_i (EC 3.2.1.20), no gene assigned.
- beta-D-glucose + alpha-maltotetraose <=> alpha-maltotriose + beta-maltose in the intracellular. MNXR39730_i (EC 2.4.1.25), no gene assigned.
- alpha-maltotriose + alpha-D-glucose 1-phosphate(2-) <=> alpha-maltotetraose + phosphate in the intracellular. MNXR39737_i (EC 2.4.1.1), encoded by MetaCyc_GH2T_1555_MONOMER.
- H2O + limit dextrin <=> alpha-maltotetraose + a debranched limit dextrin in the intracellular. MNXR63884_i (EC 3.2.1.33), encoded by MetaCyc_GH2T_1551_MONOMER.
- beta-D-glucose + a debranched limit dextrin <=> a limit dextrin with short branches + H2O in the intracellular. MNXR19762_i (EC 3.2.1.33), encoded by MetaCyc_GH2T_1551_MONOMER.
- alpha-D-glucose 1-phosphate(2-) <=> a debranched limit dextrin + phosphate in the intracellular. MNXR37839_i (EC 2.4.1.1), encoded by MetaCyc_GH2T_1555_MONOMER.
- H2O + alpha-D-glucose <=> alpha-maltopentaose + alpha-D-glucose in the intracellular. MNXR61869_i (EC 3.2.1.1), encoded by MetaCyc_GH2T_1566_MONOMER.
- H2O + alpha-D-glucose <=> alpha-maltohexaose + alpha-D-glucose in the intracellular. MNXR61734_i (EC 3.2.1.1, 3.2.1.98), encoded by MetaCyc_GH2T_1566_MONOMER.
- phosphate + alpha-D-glucose <=> alpha-D-glucose 1-phosphate(2-) + alpha-D-glucose in the intracellular. MNXR63885_i (EC 2.4.1.1), encoded by MetaCyc_GH2T_1555_MONOMER.
- H2O + nigerose <=> 2 alpha-D-glucose in the intracellular. MNXR14470_i (EC 3.2.1.-, 3.2.1.20, 3.2.1.3), encoded by MetaCyc_GH2T_2230_MONOMER.
- a linear malto-oligosaccharide + phosphate <=> a linear malto-oligosaccharide + alpha-D-glucose 1-phosphate(2-) in the intracellular. MNXR37560_i (EC 2.4.1.1), encoded by MetaCyc_GH2T_1555_MONOMER.
- H2O + alpha-D-glucose 1-phosphate(2-) <=> D-glucopyranose + phosphate in the intracellular. D-Glucose-1-phosphate phosphohydrolase (EC 3.1.3.10), no gene assigned. KEGG R00304.
- beta-D-ribose <=> aldehydo-D-ribose in the intracellular. MNXR24255_i, no gene assigned.
- H2O + cytidine <=> aldehydo-D-ribose + cytosine in the intracellular. MNXR5507_i (EC 3.2.2.-), no gene assigned.
- single-stranded DNA <=> a short RNA Segment in the intracellular. MNXR63873_i (EC 2.7.7.-), encoded by MetaCyc_GH2T_865_MONOMER or MetaCyc_GH2T_1420_MONOMER or MetaCyc_GH2T_1995_MONOMER.
- 5,10-methenyl-tetrahydropteroyl-[γ-Glu](n) + H2O <=> an N10-formyl-tetrahydrofolate in the intracellular. MNXR22733_i (EC 3.5.4.9), encoded by MetaCyc_GH2T_2238_MONOMER.
- a tRNA pseudouridine55 <=> a tRNA uridine55 in the intracellular. MNXR9190_i (EC 5.4.99.25), encoded by MetaCyc_GH2T_1911_MONOMER.
- H(+) + D-hexose 6-phosphate + ADP <=> D-hexose + ATP in the intracellular. ATP:D-hexose 6-phosphotransferase (EC 2.7.1.1), encoded by MetaCyc_GH2T_1554_MONOMER. KEGG R02848.
- H(+) + serine zwitterion + phosphate <=> H(+) + O-phosphonatooxyserine(2-) + H2O in the intracellular. MNXR56429_i (EC 3.1.3.3), encoded by MetaCyc_GH2T_1430_MONOMER.
- ATP + double-stranded DNA <=> a negatively supercoiled DNA + ADP + phosphate in the intracellular. MNXR61838_i (EC 5.99.1.3), encoded by MetaCyc_GH2T_1662_MONOMER or MetaCyc_GH2T_1663_MONOMER.
- a negatively supercoiled DNA <=> a relaxed DNA in the intracellular. MNXR20040_i (EC 5.99.1.2), encoded by MetaCyc_GH2T_1765_MONOMER or MetaCyc_GH2T_1766_MONOMER or MetaCyc_GH2T_879_MONOMER.
- H2O + a tRNA precursor <=> mature tRNA + a single-stranded oligoribonucleotide in the intracellular. MNXR61653_i (EC 3.1.26.11), encoded by MetaCyc_GH2T_1620_MONOMER.
- starch + H2O <=> a large-branched glucan in the intracellular. MNXR22478_i (EC 3.2.1.1), encoded by MetaCyc_GH2T_1566_MONOMER.
- ADP + single-stranded DNA + phosphate <=> a supercoiled duplex DNA + ATP in the intracellular. MNXR63871_i, encoded by MetaCyc_GH2T_1112_MONOMER.
- UMP(2-) + H2O <=> uridine + phosphate in the intracellular. RXN-14025, encoded by MetaCyc_GH2T_1106_MONOMER.
- CMP + H2O <=> cytidine + phosphate in the intracellular. RXN-14026, encoded by MetaCyc_GH2T_1106_MONOMER.
- (6R)-5,10-methenyltetrahydrofolate + ADP + phosphate <=> (6S)-5-formyltetrahydrofolate(2-) + ATP in the intracellular. MNXR2316_i (EC 6.3.3.2), encoded by MetaCyc_GH2T_1014_MONOMER.
- H2O + myo-inositol monophosphate <=> myo-inositol + phosphate in the intracellular. MNXR37344_i (EC 3.1.3.25), encoded by MetaCyc_GH2T_1377_MONOMER.
- H2O + 1D-myo-inositol 6-phosphate(2-) <=> myo-inositol + phosphate in the intracellular. MNXR58022_i (EC 3.1.3.25), no gene assigned.
- myo-inositol + phosphate <=> 1D-myo-inositol (5)-monophosphate + H2O in the intracellular. MNXR62244_i (EC 3.1.3.25), no gene assigned.
- H2O + 1D-myo-inositol (2) monophosphate <=> myo-inositol + phosphate in the intracellular. MNXR63326_i, no gene assigned.
- 7-ammoniomethyl-7-deazaguanine + a guanine34 in tRNA <=> a 7-aminomethyl-7-deazaguanosine34 in tRNA + guanine in the intracellular. MNXR63854_i (EC 2.4.2.29), encoded by MetaCyc_GH2T_1339_MONOMER.
- H(+) + queuine + a guanine34 in tRNA <=> guanine + queuosine at position 34 of a tRNA in the intracellular. MNXR62085_i (EC 2.4.2.29), encoded by MetaCyc_GH2T_1339_MONOMER.
- AMP + RNase II substrate with no poly-A tail <=> RNase II poly-A substrate mRNA in the intracellular. MNXR24324_i (EC 3.1.13.1), encoded by MetaCyc_GH2T_836_MONOMER.
- H2O + salicyl-6-hydroxy-2-cyclohexene-on-oyl <=> H(+) + salicyl alcohol + 6-hydroxy-2-cyclohexen-one-carboxylate in the intracellular. MNXR22021_i (EC 3.1.1.1), encoded by MetaCyc_GH2T_796_MONOMER.
- H2O + benzyl-6-hydroxy-2-cyclohexene-on-oyl <=> H(+) + benzyl alcohol + 6-hydroxy-2-cyclohexen-one-carboxylate in the intracellular. MNXR22022_i (EC 3.1.1.1), encoded by MetaCyc_GH2T_796_MONOMER.
- H2O + an all-trans-retinyl ester <=> oleate + all-trans-retinol in the intracellular. MNXR22237_i (EC 3.1.1.1), encoded by MetaCyc_GH2T_796_MONOMER.
- a primary alcohol + phosphate <=> phosphate monoester (0) + H2O in the intracellular. phosphate-monoester phosphohydrolase (EC 3.1.3.1, 3.1.3.2), encoded by MetaCyc_GH2T_939_MONOMER. KEGG R00626.
- H2O + N-substituted aminoacyl-tRNA <=> an N-substituted amino acid + polynucleotide in the intracellular. MNXR61873_i (EC 3.1.1.29), encoded by MetaCyc_GH2T_925_MONOMER.
- H2O + Asn-tRNA(Asn) <=> 2 H(+) + L-asparagine zwitterion + tRNA(Asn) in the intracellular. MNXR62606_i (EC 3.1.1.29), encoded by MetaCyc_GH2T_925_MONOMER.
- H2O + phosphatidylglycerophosphate (1-octadecenoyl(9Z), 2-palmitoyl) <=> phosphate + 1-18:1-2-16:0-phosphatidylglycerol in the intracellular. MNXR62919_i (EC 3.1.3.27), encoded by MetaCyc_GH2T_715_MONOMER.
- H(+) + GMP(3-) + adenosylcobalamin 5'-phosphate <=> adenosylcobinamide-GDP + alpha-ribazole 5'-phosphate(2-) in the intracellular. MNXR11325_i (EC 2.7.8.26), encoded by MetaCyc_GH2T_714_MONOMER.
- an AP(apurinic or apyrimidinic) site created by glycosylic bond cleavage <=> AP site removed from DNA in the intracellular. MNXR19648_i (EC 3.1.21.2), encoded by MetaCyc_GH2T_666_MONOMER.
- peptidylproline (ω = 180) <=> peptidylproline (ω = 0) in the intracellular. MNXR49336_i (EC 5.2.1.8), encoded by MetaCyc_GH2T_215_MONOMER or MetaCyc_GH2T_679_MONOMER or MetaCyc_GH2T_1353_MONOMER or MetaCyc_GH2T_1489_MONOMER or MetaCyc_GH2T_464_MONOMER or MetaCyc_GH2T_465_MONOMER.
- DNA combined with exogenous DNA to form a recombinational junction <=> resolution of recombinational junction formation of two intact strands in the intracellular. MNXR19655_i (EC 3.1.22.4), encoded by MetaCyc_GH2T_112_MONOMER.
- 4a-hydroxytetrahydrobiopterin <=> H2O + 7,8-dihydrobiopterin in the intracellular. MNXR37718_i (EC 4.2.1.96), encoded by MetaCyc_GH2T_2483_MONOMER.
- H2O + ADP ribose 1'',2''-cyclic phosphate <=> H(+) + ADP-D-ribose 1''-phosphate(4-) in the intracellular. MNXR21891_i (EC 3.1.4.-), no gene assigned.
- H2O + ADP-D-ribose 1''-phosphate(4-) <=> ADP-D-ribose + phosphate in the intracellular. MNXR9408_i (EC 3.1.3.84), no gene assigned.
- H(+) + a protein N-phospho-L-histidine + ADP <=> ATP + a [protein]-L-histidine in the intracellular. MNXR19579_i (EC 2.7.13.3), encoded by MetaCyc_GH2T_955_MONOMER or MetaCyc_GH2T_2250_MONOMER.
- a 3'-terminal unsaturated sugar + a 5'-phosphopolynucleotide <=> a DNA containing abasic site in the intracellular. MNXR20028_i (EC 4.2.99.18), encoded by MetaCyc_GH2T_776_MONOMER or MetaCyc_GH2T_354_MONOMER or MetaCyc_GH2T_2472_MONOMER.
- a DNA containing a apyrimidinic site <=> a damaged DNA pyrimidine in the intracellular. MNXR24138_i (EC 4.2.99.18), encoded by MetaCyc_GH2T_354_MONOMER or MetaCyc_GH2T_2472_MONOMER.
- cellodextrin <=> cellulose + H2O in the intracellular. MNXR49662_i (EC 3.2.1.4), encoded by MetaCyc_GH2T_2230_MONOMER.
- ATP + cob(I)yrinate a,c-diamide <=> adenosylcob(III)yrinate a,c-diamide + triphosphate(4-) in the intracellular. MNXR62102_i (EC 2.5.1.17), no gene assigned.
- H2O + adenosylcobalamin 5'-phosphate <=> adenosylcobalamin + phosphate in the intracellular. MNXR9339_i (EC 3.1.3.73), encoded by MetaCyc_GH2T_715_MONOMER.
- CoA + O-palmitoyl-[myelin proteolipid] <=> MNXM19499_i + palmitoyl-CoA in the intracellular. MNXR19366_i (EC 2.3.1.100), encoded by MetaCyc_GH2T_1773_MONOMER.
- H(+) + UDP-2,3-bis(3-hydroxytetradecanoyl)-D-glucosamine(2-) + holo-[acyl-carrier protein] <=> UDP-3-O-[(3R)-3-hydroxytetradecanoyl]-D-glucosamine(1-) + an (3R)-3-hydroxymyristoyl-[acp] in the intracellular. MNXR38093_i (EC 2.3.1.191), encoded by MetaCyc_GH2T_1768_MONOMER.
- H2O + dADP + an oxidized NrdH glutaredoxin-like protein <=> ADP + a reduced NrdH glutaredoxin-like protein in the intracellular. MNXR63987_i (EC 1.17.4.-), no gene assigned.
- H2O + a protein-L-tyrosine phosphate <=> a [protein]-L-tyrosine + phosphate in the intracellular. MNXR20666_i (EC 3.1.3.48), encoded by MetaCyc_GH2T_220_MONOMER or MetaCyc_GH2T_2458_MONOMER.
- glycine + L-tyrosine zwitterion + L-aspartate(1-) + L-lysinium(1+) + L-threonine zwitterion + L-isoleucine zwitterion + L-leucine zwitterion + L-valine zwitterion + L-argininium(1+) + L-asparagine zwitterion + glutamate(1-) + L-glutamine zwitterion + L-proline + L-histidine zwitterion + L-alanine zwitterion + L-serine + L-cysteine zwitterion + L-methionine zwitterion + L-phenylalanine + L-tryptophan zwitterion + AMP + GMP(3-) + CMP + UMP(2-) + dAMP + dGMP(2-) + dCMP(2-) + dTMP + glycogen + ATP => ADP + phosphate + biomass in the biomass. BIOMASS_REACTION, no gene assigned.
- ATP + long chain polyphosphate <=> long chain polyphosphate + ADP in the intracellular. MNXR20651_i (EC 2.7.4.1), encoded by MetaCyc_GH2T_1483_MONOMER.
- a 2-deoxy-D-ribosyl-base + nucleobase <=> a 2-deoxy-D-ribosyl-base + nucleobase in the intracellular. MNXR62052_i (EC 2.4.2.6), encoded by MetaCyc_GH2T_2509_MONOMER.
- H2O + a phosphoprotein <=> protein polypeptide chain + phosphate in the intracellular. Phosphoprotein phosphohydrolase (EC 3.1.3.16), encoded by MetaCyc_GH2T_442_MONOMER. KEGG R00164.
- ATP + protein polypeptide chain <=> a phosphoprotein + ADP in the intracellular. ATP:protein phosphotransferase (EC 2.7.1.13, 2.7.11.1, 2.7.11.10, 2.7.11.11, 2.7.11.12, 2.7.11.13, 2.7.11.17, 2.7.11.21, 2.7.11.22, 2.7.11.24, 2.7.11.25, 2.7.11.30, 2.7.11.8, 2.7.11.9, 2.7.12.1, 2.7.12.2), encoded by MetaCyc_GH2T_438_MONOMER or MetaCyc_GH2T_764_MONOMER or MetaCyc_GH2T_1175_MONOMER or MetaCyc_GH2T_1347_MONOMER or MetaCyc_GH2T_2010_MONOMER or MetaCyc_GH2T_2423_MONOMER. KEGG R00162.